Glyoxylate and dicarboxylate metabolism in Escherichia coli KTE237
Subsystem of AGORA2 Escherichia coli KTE237, a genome-scale metabolic model of Escherichia coli KTE237, version 2.01. It holds 21 reactions and 44 genes.

reaction | equation | compartment | EC | gene rule | PMID
2H3OGL: 2-Hydroxy-3-oxoadipate glyoxylate-lyase (carboxylating) | 2-Hydroxy-3-oxoadipate + CO2 ⇌ 2-Oxoglutarate + glyoxylate + H+ | cytosol | - | A199_RS11005 or WP_001551389.1 | -
GLXCL: glyoxalate carboligase | 2 glyoxylate + H+ → 2-Hydroxy-3-oxopropanoate + CO2 | cytosol | 4.1.1.47 | WP_001305518.1 or A199_RS21235 | -
HPYRI: hydroxypyruvate isomerase | 3-hydroxypyruvate ⇌ 2-Hydroxy-3-oxopropanoate | cytosol | 5.3.1.22 | A199_RS21230 or WP_000943563.1 or A199_RS08675 | -
TRSAR: tartronate semialdehyde reductase irreversible | 2-Hydroxy-3-oxopropanoate + H+ + NADH → D-glycerate + NAD+ | cytosol | - | (A199_RS21225 or WP_001306012.1 or A199_RS06175 or WP_000765839.1) or (A199_RS21225 or WP_001306012.1 or WP_000765839.1 or A199_RS06175) | -
GLYCK2: Glycerate Kinase | ATP + D-glycerate → D-Glycerate 2-phosphate + ADP + H+ | cytosol | 2.7.1.165, 2.7.1.31 | A199_RS10320 or WP_001551163.1 or A199_RS14810 | -
TRSARry: tartronate semialdehyde reductase, NADP | 2-Hydroxy-3-oxopropanoate + H+ + NADPH ⇌ D-glycerate + NADP+ | cytosol | 1.1.1.60 | (A199_RS21225 or WP_001306012.1 or A199_RS06175 or WP_000765839.1) or (A199_RS21225 or WP_001306012.1 or A199_RS06175 or WP_000765839.1) | -
GLXO1: Glyoxylate Oxidase | glyoxylate + H2O + NAD+ → 2 H+ + NADH + oxalate(2-) | cytosol | - | WP_000153502.1 or WP_001075665.1 or WP_001551836.1 or WP_000115969.1 | -
GLXS: Glyoxylate synthase, reversible | CoA + H+ + L-malate ⇌ Acetyl-CoA + glyoxylate + H2O | cytosol | 2.3.3.9 | 1181781.3.3801_45.peg or 1181781.3.4978_44.peg | -
FDH: Formate Dehydrogenase | Formate + NAD+ → CO2 + NADH | cytosol | 1.2.1.2 | A199_RS15520 or (A199_RS15535 or A199_RS15530) or A199_RS15525 or A199_RS15390 or (A199_RS02005 or A199_RS02010) or A199_RS02020 or A199_RS02015 or A199_RS02000 | -
GCALDD: Glycolaldehyde Dehydrogenase | glycolaldehyde + H2O + NAD+ → glycolate + 2 H+ + NADH | cytosol | 1.2.1.21 | A199_RS15865 | -
GLYCTO1: Glycolate oxidase | glycolate + O2 → glyoxylate + Hydrogen peroxide | cytosol | 1.1.3.15 | A199_RS06895 and unknown gene | -
GLYCTO2: Glycolate oxidase | glycolate + Ubiquinone-8 → glyoxylate + Ubiquinol-8 | cytosol | 1.1.3.15 | A199_RS06900 and A199_RS06895 and A199_RS06905 | -
GLYCTO3: Glycolate oxidase | glycolate + Menaquinone 8 → glyoxylate + Menaquinol 8 | cytosol | 1.1.3.15 | A199_RS06905 and A199_RS06895 and A199_RS06900 | -
GLYCTO4: Glycolate oxidase | 2-Demethylmenaquinone 8 + glycolate → 2-Demethylmenaquinol 8 + glyoxylate | cytosol | 1.1.3.15 | A199_RS06895 and A199_RS06905 and A199_RS06900 | -
GCALDL: Glycoaldehyde:CO2 ligase | CO2 + glycolaldehyde → H+ + 3-hydroxypyruvate | cytosol | 4.1.1.40 | A199_RS15355 or WP_000843778.1 | -
LCARS: lacaldehyde reductase (S-propane-1,2-diol forming) | H+ + (S)-lactaldehyde + NADH ⇌ (S)-propane-1,2-diol + NAD+ | cytosol | 1.1.1.77 | (WP_000013588.1 or A199_RS08335) or (WP_000013588.1 or A199_RS08335) | -
PGLYCP: Phosphoglycolate Phosphatase | 2-phosphonatoglycolate(3-) + H2O → glycolate + phosphate | cytosol | 3.1.3.18 | WP_001551752.1 or A199_RS05050 | -
TARCGLYLi: (R,R)-tartrate carboxy-lyase (D-glycerate-forming), irreversible | H+ + L-tartrate → CO2 + D-glycerate | cytosol | - | A199_RS13725 and A199_RS13725 | -
TARTD: L(+)-tartrate dehydratase | L-tartrate → H2O + Oxaloacetate | cytosol | 4.2.1.32 | A199_RS06460 or A199_RS06465 | -
TARTRDH: tartrate dehydrogenase | NAD+ + L-tartrate ⇌ H+ + NADH + Oxaloglycolate | cytosol | 1.1.1.93 | (A199_RS13725 and A199_RS13725) or (WP_000978487.1 or A199_RS13725) | -
TARTRDH2: meso-Tartaric acid:NAD+ oxidoreductase | NAD+ + meso-Tartrate ⇌ H+ + NADH + Oxaloglycolate | cytosol | 1.1.1.93 | (A199_RS13725 and A199_RS13725) or (WP_000978487.1 or A199_RS13725) | -